iCN718 strain model 470.2917: Intracellular source/sink
Organism: Acinetobacter baumannii strain 470.2917
1 reaction.

Boundary reactions, cytosol, enters the system: Acyl carrier protein.